human (SysBioChalmers/EnzymeConstrained_humanModels): Fatty acid biosynthesis (even-chain)
Organism: Homo sapiens
30 reactions and 6 genes.

- acetyl-[ACP] + malonyl-[ACP] => [ACP] + acetoacetyl-[ACP] + CO2 in the cytosol. HMR_2152 (EC 2.3.1.85, 2.3.1.179), encoded by (OXSM) or (FASN).
- acetoacetyl-[ACP] + H+ + NADPH => (R)-3-hydroxybutanoyl-[ACP] + NADP+ in the cytosol. HMR_2153 (EC 2.3.1.85, 2.3.1.86, 1.1.1.100), encoded by FASN.
- (R)-3-hydroxybutanoyl-[ACP] => but-2-enoyl-[ACP] + H2O in the cytosol. HMR_2154 (EC 2.3.1.85, 4.2.1.59), encoded by FASN.
- but-2-enoyl-[ACP] + H+ + NADPH => butyryl-[ACP] + NADP+ in the cytosol. HMR_2155 (EC 2.1.3.85, 1.3.1.39), encoded by (PECR) or (MECR) or (FASN).
- butyryl-[ACP] + malonyl-[ACP] => [ACP] + 3-oxohexanoyl-[ACP] + CO2 in the cytosol. HMR_2156 (EC 2.3.1.85, 2.3.1.41, 2.3.1.179), encoded by (OXSM) or (FASN).
- 3-oxohexanoyl-[ACP] + H+ + NADPH => D-3-hydroxyhexanoyl-[ACP] + NADP+ in the cytosol. HMR_2157 (EC 2.3.1.85, 2.3.1.86, 1.1.1.100), encoded by FASN.
- D-3-hydroxyhexanoyl-[ACP] => (2E)-hexenoyl-[ACP] + H2O in the cytosol. HMR_2158 (EC 2.3.1.85, 4.2.1.59), encoded by FASN.
- (2E)-hexenoyl-[ACP] + H+ + NADPH => hexanoyl-[ACP] + NADP+ in the cytosol. HMR_2159 (EC 2.3.1.85, 1.3.1.39), encoded by FASN.
- hexanoyl-[ACP] + malonyl-[ACP] => [ACP] + 3-oxooctanoyl-[ACP] + CO2 in the cytosol. HMR_2160 (EC 2.3.1.85, 2.3.1.41, 2.3.1.179), encoded by (OXSM) or (FASN).
- 3-oxooctanoyl-[ACP] + H+ + NADPH => (R)-3-hydroxyoctanoyl-[ACP] + NADP+ in the cytosol. HMR_2161 (EC 2.3.1.85, 2.3.1.86, 1.1.1.100), encoded by FASN.
- (R)-3-hydroxyoctanoyl-[ACP] => (2E)-octenoyl-[ACP] + H2O in the cytosol. HMR_2162 (EC 2.3.1.85, 4.2.1.59), encoded by FASN.
- (2E)-octenoyl-[ACP] + H+ + NADPH => NADP+ + octanoyl-[ACP] in the cytosol. HMR_2163 (EC 2.3.1.85, 1.3.1.39), encoded by FASN.
- malonyl-[ACP] + octanoyl-[ACP] => [ACP] + 3-oxodecanoyl-[ACP] + CO2 in the cytosol. HMR_2164 (EC 2.3.1.85, 2.3.1.41, 2.3.1.179), encoded by (OXSM) or (FASN).
- 3-oxodecanoyl-[ACP] + H+ + NADPH => (R)-3-hydroxydecanoyl-[ACP] + NADP+ in the cytosol. HMR_2165 (EC 2.3.1.85, 2.3.1.86, 1.1.1.100), encoded by FASN.
- (R)-3-hydroxydecanoyl-[ACP] => (2E)-decenoyl-[ACP] + H2O in the cytosol. HMR_2166 (EC 2.3.1.85, 4.2.1.59), encoded by FASN.
- (2E)-decenoyl-[ACP] + H+ + NADPH => decanoyl-[ACP] + NADP+ in the cytosol. HMR_2167 (EC 2.3.1.85, 1.3.1.39), encoded by FASN.
- decanoyl-[ACP] + malonyl-[ACP] => [ACP] + 3-oxododecanoyl-[ACP] + CO2 in the cytosol. HMR_2168 (EC 2.3.1.85, 2.3.1.41, 2.3.1.179), encoded by (OXSM) or (FASN).
- 3-oxododecanoyl-[ACP] + H+ + NADPH => D-3-hydroxydodecanoyl-[ACP] + NADP+ in the cytosol. HMR_2169 (EC 2.3.1.85, 2.3.1.86, 1.1.1.100), encoded by FASN.
- D-3-hydroxydodecanoyl-[ACP] => (2E)-dodecenoyl-[ACP] + H2O in the cytosol. HMR_2170 (EC 2.3.1.85, 4.2.1.59), encoded by FASN.
- (2E)-dodecenoyl-[ACP] + H+ + NADPH => dodecanoyl-[ACP] + NADP+ in the cytosol. HMR_2171 (EC 2.3.1.85, 1.3.1.39), encoded by FASN.
- dodecanoyl-[ACP] + malonyl-[ACP] => [ACP] + 3-oxotetradecanoyl-[ACP] + CO2 in the cytosol. HMR_2173 (EC 2.3.1.85, 2.3.1.41, 2.3.1.179), encoded by (OXSM) or (FASN).
- 3-oxotetradecanoyl-[ACP] + H+ + NADPH => HMA + NADP+ in the cytosol. HMR_2174 (EC 2.3.1.85, 2.3.1.86, 1.1.1.100), encoded by FASN.
- HMA => (2E)-tetradecenoyl-[ACP] + H2O in the cytosol. HMR_2175 (EC 2.3.1.85, 4.2.1.59), encoded by FASN.
- (2E)-tetradecenoyl-[ACP] + H+ + NADPH => NADP+ + tetradecanoyl-[ACP] in the cytosol. HMR_2176 (EC 2.3.1.85, 1.3.1.39), encoded by FASN.
- malonyl-[ACP] + tetradecanoyl-[ACP] => [ACP] + 3-oxohexadecanoyl-[ACP] + CO2 in the cytosol. HMR_2178 (EC 2.3.1.85, 2.3.1.41, 2.3.1.179), encoded by (OXSM) or (FASN).
- 3-oxohexadecanoyl-[ACP] + H+ + NADPH => (R)-3-hydroxypalmitoyl-[ACP] + NADP+ in the cytosol. HMR_2179 (EC 2.3.1.85, 2.3.1.86, 1.1.1.100), encoded by FASN.
- (R)-3-hydroxypalmitoyl-[ACP] => (2E)-hexadecenoyl-[ACP] + H2O in the cytosol. HMR_2180 (EC 2.3.1.85, 4.2.1.59), encoded by FASN.
- (2E)-hexadecenoyl-[ACP] + H+ + NADPH => hexadecanoyl-[ACP] + NADP+ in the cytosol. HMR_2181 (EC 2.3.1.85, 1.3.1.39), encoded by FASN.
- acetyl-CoA + ATP + H+ + HCO3- => ADP + malonyl-CoA + Pi in the cytosol. HMR_4156 (EC 6.4.1.2), encoded by (ACACB) or (ENSG00000132142).
- acetyl-CoA + ATP + H+ + HCO3- => ADP + malonyl-CoA + Pi in the mitochondria. HMR_4295 (EC 6.4.1.2), encoded by ACACB.